A KEGG organism pathway
Organism: Enterobacter kobei DSM 13645 (Prokaryotes > Bacteria > Enterobacteria > Enterobacter)
Projected from a reference pathway through KEGG orthologs, so not all of it need apply to this organism.

[Reaction sequence 1]
Step 1: UDP-N-acetyl-alpha-D-glucosamine => UDP-3-O-(3-hydroxytetradecanoyl)-N-acetylglucosamine. (3R)-3-Hydroxytetradecanoyl-[acyl-carrier protein] + UDP-N-acetyl-alpha-D-glucosamine <=> Acyl-carrier protein + UDP-3-O-(3-hydroxytetradecanoyl)-N-acetylglucosamine (R04567, EC 2.3.1.129). Catalysed by UDP-N-acetylglucosamine acyltransferase: BFV64_03895.
Step 2: UDP-3-O-(3-hydroxytetradecanoyl)-N-acetylglucosamine => UDP-3-O-(3-hydroxytetradecanoyl)-D-glucosamine. UDP-3-O-(3-hydroxytetradecanoyl)-N-acetylglucosamine + H2O <=> UDP-3-O-(3-hydroxytetradecanoyl)-D-glucosamine + Acetate (R04587, EC 3.5.1.108). Catalysed by UDP-3-O-[3-hydroxymyristoyl] N-acetylglucosamine deacetylase: BFV64_03410.
Step 3: UDP-3-O-(3-hydroxytetradecanoyl)-D-glucosamine => UDP-2,3-bis(3-hydroxytetradecanoyl)glucosamine. UDP-3-O-(3-hydroxytetradecanoyl)-D-glucosamine + (3R)-3-Hydroxytetradecanoyl-[acyl-carrier protein] <=> UDP-2,3-bis(3-hydroxytetradecanoyl)glucosamine + Acyl-carrier protein (R04550, EC 2.3.1.191). Catalysed by UDP-3-O-[3-hydroxymyristoyl] glucosamine N-acyltransferase: BFV64_03885.
Step 4: UDP-2,3-bis(3-hydroxytetradecanoyl)glucosamine => Lipid X. UDP-2,3-bis(3-hydroxytetradecanoyl)glucosamine + H2O <=> UMP + Lipid X (R04549, EC 3.6.1.54). Catalysed by UDP-2,3-diacylglucosamine hydrolase: BFV64_05320.
Step 5: UDP-2,3-bis(3-hydroxytetradecanoyl)glucosamine + Lipid X => Lipid A disaccharide. UDP-2,3-bis(3-hydroxytetradecanoyl)glucosamine + Lipid X <=> UDP + Lipid A disaccharide (R04606, EC 2.4.1.182). Catalysed by lipid-A-disaccharide synthase: BFV64_03900.
Step 6: Lipid A disaccharide => 2,3,2'3'-Tetrakis(3-hydroxytetradecanoyl)-D-glucosaminyl-1,6-beta-D-glucosamine 1,4'-bisphosphate. ATP + Lipid A disaccharide <=> ADP + 2,3,2'3'-Tetrakis(3-hydroxytetradecanoyl)-D-glucosaminyl-1,6-beta-D-glucosamine 1,4'-bisphosphate (R04657, EC 2.7.1.130). Catalysed by tetraacyldisaccharide 4'-kinase: BFV64_07355.
Step 7: 2,3,2'3'-Tetrakis(3-hydroxytetradecanoyl)-D-glucosaminyl-1,6-beta-D-glucosamine 1,4'-bisphosphate => 3-Deoxy-D-manno-octulosonyl-lipid IV(A). 2,3,2'3'-Tetrakis(3-hydroxytetradecanoyl)-D-glucosaminyl-1,6-beta-D-glucosamine 1,4'-bisphosphate + CMP-3-deoxy-D-manno-octulosonate <=> 3-Deoxy-D-manno-octulosonyl-lipid IV(A) + CMP (R04658, EC 2.4.99.12). Catalysed by 3-deoxy-D-manno-octulosonic-acid transferase: BFV64_00465.
Step 8: 3-Deoxy-D-manno-octulosonyl-lipid IV(A) => KDO2-lipid IVA. 3-Deoxy-D-manno-octulosonyl-lipid IV(A) + CMP-3-deoxy-D-manno-octulosonate <=> KDO2-lipid IVA + CMP (R05074, EC 2.4.99.13). Catalysed by 3-deoxy-D-manno-octulosonic-acid transferase: BFV64_00465.
Step 9: KDO2-lipid IVA => Lauroyl-KDO2-lipid IV(A). Dodecanoyl-[acyl-carrier protein] + KDO2-lipid IVA <=> Lauroyl-KDO2-lipid IV(A) + Acyl-carrier protein (R05146, EC 2.3.1.241). Catalysed by Kdo2-lipid IVA lauroyltransferase/acyltransferase: BFV64_08320, BFV64_11900.
Step 10: Lauroyl-KDO2-lipid IV(A) => KDO2-lipid A. Tetradecanoyl-[acp] + Lauroyl-KDO2-lipid IV(A) <=> KDO2-lipid A + Acyl-carrier protein (R05075, EC 2.3.1.243). Catalysed by lauroyl-Kdo2-lipid IVA myristoyltransferase: BFV64_13705.

[Further reactions]
  1-Dephospho-KDO2-lipid A => 1-PEtN-KDO2-lipid A. Phosphatidylethanolamine + 1-Dephospho-KDO2-lipid A <=> Diacylglycerol + 1-PEtN-KDO2-lipid A (R12202, EC 2.7.8.43). Catalysed by lipid A ethanolaminephosphotransferase: BFV64_09680, BFV64_17340.
  Undecaprenyl phosphate alpha-L-Ara4N + 2,3,2'3'-Tetrakis(3-hydroxytetradecanoyl)-D-glucosaminyl-1,6-beta-D-glucosamine 1,4'-bisphosphate => Lipid IIA. Undecaprenyl phosphate alpha-L-Ara4N + 2,3,2'3'-Tetrakis(3-hydroxytetradecanoyl)-D-glucosaminyl-1,6-beta-D-glucosamine 1,4'-bisphosphate <=> Lipid IIA + di-trans,poly-cis-Undecaprenyl phosphate (R09773, EC 2.4.2.43). Catalysed by 4-amino-4-deoxy-L-arabinose transferase: BFV64_22130.
  Lipid IIA => Lipid IIB. Palmitoylphosphatidylcholine + Lipid IIA <=> 2-Acyl-sn-glycero-3-phosphocholine + Lipid IIB (R12206, EC 2.3.1.251). Catalysed by lipid IVA palmitoyltransferase: pagP (BFV64_05910).
  2,3,2'3'-Tetrakis(3-hydroxytetradecanoyl)-D-glucosaminyl-1,6-beta-D-glucosamine 1,4'-bisphosphate => Lipid IVB. Palmitoylphosphatidylcholine + 2,3,2'3'-Tetrakis(3-hydroxytetradecanoyl)-D-glucosaminyl-1,6-beta-D-glucosamine 1,4'-bisphosphate <=> 2-Acyl-sn-glycero-3-phosphocholine + Lipid IVB (R12187, EC 2.3.1.251). Catalysed by lipid IVA palmitoyltransferase: pagP.
  Undecaprenyl phosphate alpha-L-Ara4N + Lipid IVB => Lipid IIB. Undecaprenyl phosphate alpha-L-Ara4N + Lipid IVB <=> Lipid IIB + di-trans,poly-cis-Undecaprenyl phosphate (R12207, EC 2.4.2.43). Catalysed by 4-amino-4-deoxy-L-arabinose transferase: BFV64_22130.
  Deacyl-lipid IVA => Deacyl-lipid IVB. Palmitoylphosphatidylcholine + Deacyl-lipid IVA <=> 2-Acyl-sn-glycero-3-phosphocholine + Deacyl-lipid IVB (R12200, EC 2.3.1.251). Catalysed by lipid IVA palmitoyltransferase: pagP.
  KDO2-lipid IVA => (9Z)-Hexadec-9-enoyl-KDO2-lipid IV(A). Hexadecenoyl-[acyl-carrier protein] + KDO2-lipid IVA <=> (9Z)-Hexadec-9-enoyl-KDO2-lipid IV(A) + Acyl-carrier protein (R10906, EC 2.3.1.242). Catalysed by KDO2-lipid IV(A) palmitoleoyltransferase: BFV64_16010.
  (9Z)-Hexadec-9-enoyl-KDO2-lipid IV(A) => Palmitoleoyl-myristoyl-KDO2-lipid A. Tetradecanoyl-[acp] + (9Z)-Hexadec-9-enoyl-KDO2-lipid IV(A) <=> Palmitoleoyl-myristoyl-KDO2-lipid A + Acyl-carrier protein (R12197, EC 2.3.1.243). Catalysed by lauroyl-Kdo2-lipid IVA myristoyltransferase: BFV64_13705.
  Undecaprenyl phosphate alpha-L-Ara4N + KDO2-lipid A => alpha-Kdo-(2->4)-alpha-Kdo-(2->6)-[4-P-L-Ara4N]-lipid A. KDO2-lipid A + Undecaprenyl phosphate alpha-L-Ara4N <=> alpha-Kdo-(2->4)-alpha-Kdo-(2->6)-[4-P-L-Ara4N]-lipid A + di-trans,poly-cis-Undecaprenyl phosphate (R09781, EC 2.4.2.43). Catalysed by 4-amino-4-deoxy-L-arabinose transferase: BFV64_22130.
  KDO2-lipid A => KDO2-lipid A 1-diphosphate. di-trans,poly-cis-Undecaprenyl diphosphate + KDO2-lipid A <=> di-trans,poly-cis-Undecaprenyl phosphate + KDO2-lipid A 1-diphosphate (R11186, EC 2.7.4.29). Catalysed by Kdo2-lipid A phosphotransferase: BFV64_15285.
  KDO2-lipid A => PEtN-KDO2-lipid A. Phosphatidylethanolamine + KDO2-lipid A <=> 1,2-Diacyl-sn-glycerol + PEtN-KDO2-lipid A (R11204, EC 2.7.8.42). Catalysed by KDO II ethanolaminephosphotransferase: BFV64_00845.
  KDO2-lipid A => KDO2-lipid A 1-(2-aminoethyl diphosphate). Phosphatidylethanolamine + KDO2-lipid A <=> Diacylglycerol + KDO2-lipid A 1-(2-aminoethyl diphosphate) (R11555, EC 2.7.8.43). Catalysed by lipid A ethanolaminephosphotransferase: BFV64_09680, BFV64_17340.
  KDO2-lipid A 1-(2-aminoethyl diphosphate) => KDO2-lipid A 1,4'-bis(2-aminoethyl diphosphate). Phosphatidylethanolamine + KDO2-lipid A 1-(2-aminoethyl diphosphate) <=> Diacylglycerol + KDO2-lipid A 1,4'-bis(2-aminoethyl diphosphate) (R11557, EC 2.7.8.43). Catalysed by lipid A ethanolaminephosphotransferase: BFV64_09680, BFV64_17340.
  KDO2-lipid A => C16-KDO2-lipid A. Palmitoylphosphatidylcholine + KDO2-lipid A <=> 2-Acyl-sn-glycero-3-phosphocholine + C16-KDO2-lipid A (R12211, EC 2.3.1.251). Catalysed by lipid IVA palmitoyltransferase: pagP.
  Octadecanoyl-[acyl-carrier protein] + H. pylori KDO2-lipid IVA <=> Stearoyl-KDO2-lipid IVA + Acyl-carrier protein (R12193, EC 2.3.1.-). Catalysed by Kdo2-lipid IVA lauroyltransferase/acyltransferase: BFV64_08320, BFV64_11900.
  3-Deoxy-D-manno-octulosonyl-lipid IV(A) + CMP-3-deoxy-D-manno-octulosonate <=> Di[3-deoxy-D-manno-octulosonyl]-lipid IV(A) + CMP (R06285, EC 2.4.99.13). Catalysed by 3-deoxy-D-manno-octulosonic-acid transferase: BFV64_00465.

[Other genes on the map]
  BFV64_00470: heptose III glucuronosyltransferase [K19354; EC 2.4.1.-]
  BFV64_00480: UDP-glucose:(heptosyl)LPS alpha-1,3-glucosyltransferase [K02844; EC 2.4.1.-]
  BFV64_00485: putative lipopolysaccharide heptosyltransferase III [K02849; EC 2.4.99.25]
  BFV64_00495: O-antigen ligase [K02847; EC 2.4.99.26]
  BFV64_00510: lipopolysaccharide heptosyltransferase 1 [K02841; EC 2.4.99.23]
  BFV64_00515: ADP-heptose--LPS heptosyltransferase [K02843; EC 2.4.99.24]

[Compounds on the reference map, across all species]
UDP-N-acetyl-alpha-D-glucosamine; Acyl-carrier protein; 3-Deoxy-D-manno-octulosonate; Octadecanoyl-[acyl-carrier protein]; CMP-3-deoxy-D-manno-octulosonate; UDP-2,3-bis(3-hydroxytetradecanoyl)glucosamine; UDP-3-O-(3-hydroxytetradecanoyl)-N-acetylglucosamine; Lipid X; 2,3,2'3'-Tetrakis(3-hydroxytetradecanoyl)-D-glucosaminyl-1,6-beta-D-glucosamine 1,4'-bisphosphate; Lipid A disaccharide; Dodecanoyl-[acyl-carrier protein]; Tetradecanoyl-[acp]; UDP-3-O-(3-hydroxytetradecanoyl)-D-glucosamine; 3-Deoxy-D-manno-octulosonyl-lipid IV(A); KDO2-lipid IVA; KDO2-lipid A; Lauroyl-KDO2-lipid IV(A); ADP-L-glycero-beta-D-manno-heptose; Undecaprenyl phosphate alpha-L-Ara4N; 4-O-Phospho-alpha-Kdo-(2->6)-lipid IVA; Lipid IIA; alpha-Kdo-(2->4)-alpha-Kdo-(2->6)-[4-P-L-Ara4N]-lipid A; (9Z)-Hexadec-9-enoyl-KDO2-lipid IV(A); KDO2-lipid A 1-diphosphate; PEtN-KDO2-lipid A; KDO2-lipid A 1-(2-aminoethyl diphosphate); KDO2-lipid A 1,4'-bis(2-aminoethyl diphosphate); Lipid IVB; Deacyl-lipid IVB; Deacyl-lipid IVA; H. pylori KDO2-lipid A; Palmitoleoyl-myristoyl-KDO2-lipid A; 3'-O-Deacylated KDO2-lipid A; C16-KDO2-lipid A; 1-Dephospho-KDO2-lipid A; 1-PEtN-KDO2-lipid A; 1-PEtN-KDO-lipid A; 4'-Dephosphorylated 1-PEtN-KDO-lipid A; H. pylori KDO-lipid A; Stearoyl-KDO2-lipid IVA; Lipid IIB; (S)-2-Hydroxymyristate-modified lipid A; H. pylori KDO2-lipid IVA

The pathway described above: Lipopolysaccharide biosynthesis - Enterobacter kobei DSM 13645
KEGG pathway ekb00540
Class: Metabolism > Glycan biosynthesis and metabolism

Lipopolysaccharide (LPS) is the major component of the outer membrane of Gram-negative bacteria consisting of three domains: a hydrophobic anchor called lipid A, a non-repeating core oligosaccharide (OS) and a repetitive glycan polymer called O-antigen or O-polysaccharide (O-PS). The enzymes for the biosynthesis of lipid A are well conserved among Gram-negative bacterial species. The core OS connecting lipid A with O-antigen is divided into inner and outer parts. Five core types, K-12 and R1-R4, are identified in Escherichia coli, with the common inner part composed of Kdo (ketodeoxyoctulosonic acid) and Hep (heptose) residues and the outer part made of various sugar residues. O-antigen is the most variable part used for serotyping of pathogenic Escherichia coli, where about 170 types are known. All three domains are involved in toxicity, pathogenicity, antimicrobial resistance and other activities.

[Modules complete in this genome]
  KDO2-lipid A biosynthesis, Raetz pathway, LpxL-LpxM type (M00060)

[Related pathways]
  Amino sugar and nucleotide sugar metabolism; Biosynthesis of various nucleotide sugars
